Organism: Campylobacter hominis ATCC BAA-381
Category: Metabolite Pathway / Metabolic
Propagated by homology from SMP0000853

## Description
The biosynthesis of glutathione starts with the introduction of L-glutamic acid through either a glutamate:sodium symporter, glutamate / aspartate : H+ symporter GltP or a glutamate / aspartate ABC transporter. Once in the cytoplasm, L-glutamice acid reacts with L-cysteine through an ATP glutamate-cysteine ligase resulting in gamma-glutamylcysteine. This compound reacts which Glycine through an ATP driven glutathione synthetase thus catabolizing Glutathione. This compound is metabolized through a spontaneous reaction with an oxidized glutaredoxin resulting in a reduced glutaredoxin and an oxidized glutathione. This compound is reduced by a NADPH glutathione reductase resulting in a glutathione. Glutathione can then be degraded into various different glutathione containing compounds by reacting with a napthalene or Bromobenzene-2,3-oxide through a glutathione S-transferase.

Pathway: Glutathione Metabolism (SMP0401859)